Pathway: Metabolic pathways - Colletotrichum fioriniae (part 6 of 11)
KEGG pathway cfj01100
Organism: Colletotrichum fioriniae (Eukaryotes > Fungi > Ascomycetes > Sordariomycetes)
The steps and any description are KEGG's general ones. This genome's genes are matched to them by orthology.

[Catecholamine biosynthesis, tyrosine => dopamine => noradrenaline => adrenaline (module M00042, partly present)]
(2) 3,4-Dihydroxy-L-phenylalanine <=> Dopamine. 3,4-Dihydroxy-L-phenylalanine <=> Dopamine + CO2 (R02080, EC 4.1.1.28). Catalysed by aromatic-L-amino-acid/L-tryptophan decarboxylase: CFIO01_10369.
(3) Dopamine <=> L-Noradrenaline. Reaction R02535. No gene is listed for this step.
(4) L-Noradrenaline <=> L-Adrenaline. Reaction R02533. No gene is listed for this step.

[Phosphatidylcholine (PC) biosynthesis, choline => PC (module M00090, partly present)]
(1) Choline <=> Choline phosphate. ATP + Choline <=> ADP + Choline phosphate (R01021, EC 2.7.1.32). Catalysed by choline kinase: CFIO01_02955.
(2) Choline phosphate <=> CDP-choline. CTP + Choline phosphate <=> Diphosphate + CDP-choline (R01890, EC 2.7.7.15). Catalysed by choline-phosphate cytidylyltransferase: CFIO01_05771.
(3) CDP-choline <=> Phosphatidylcholine. Reaction R01321. No gene is listed for this step.

[UDP-L-Rha biosynthesis, UDP-Glc => UDP-L-Rha (module M01021, partly present)]
(1) UDP-glucose <=> UDP-4-dehydro-6-deoxy-D-glucose. Reaction R00293. No gene is listed for this step.
(2) UDP-4-dehydro-6-deoxy-D-glucose <=> UDP-4-keto-rhamnose (R08704, EC 1.1.1.-, 5.1.3.-). Catalysed by 3,5-epimerase/4-reductase: CFIO01_04617.
(3) UDP-4-keto-rhamnose <=> UDP-L-rhamnose. UDP-4-keto-rhamnose + NADPH + H+ <=> UDP-L-rhamnose + NADP+ (R08705, EC 1.1.1.-). Catalysed by 3,5-epimerase/4-reductase: CFIO01_04617.

[Further reactions]
* (25R)-3alpha,7alpha,12alpha-Trihydroxy-5beta-cholestan-26-oyl-CoA <=> (25S)-3alpha,7alpha,12alpha-Trihydroxy-5beta-cholestan-26-oyl-CoA (R08734, EC 5.1.99.4). Catalysed by alpha-methylacyl-CoA racemase: CFIO01_09077.
* 3alpha,7alpha,12alpha-Trihydroxy-5beta-24-oxocholestanoyl-CoA <=> Choloyl-CoA. Propanoyl-CoA + Choloyl-CoA <=> CoA + 3alpha,7alpha,12alpha-Trihydroxy-5beta-24-oxocholestanoyl-CoA (R03719, EC 2.3.1.176). Catalysed by sterol carrier protein 2: CFIO01_13361.
* (25R)-3alpha,7alpha-Dihydroxy-5beta-cholestanoyl-CoA <=> (25S)-3alpha,7alpha-Dihydroxy-5beta-cholestanoyl-CoA (R08739, EC 5.1.99.4). Catalysed by alpha-methylacyl-CoA racemase: CFIO01_09077.
* 3alpha,7alpha-Dihydroxy-5beta-24-oxocholestanoyl-CoA <=> Chenodeoxycholoyl-CoA. Propanoyl-CoA + Chenodeoxycholoyl-CoA <=> CoA + 3alpha,7alpha-Dihydroxy-5beta-24-oxocholestanoyl-CoA (R04811, EC 2.3.1.176). Catalysed by sterol carrier protein 2: CFIO01_13361.
* trans-Hex-2-enoyl-CoA <=> Hexanoyl-CoA. trans-Hex-2-enoyl-CoA + NADPH + H+ <=> Hexanoyl-CoA + NADP+ (R06985, EC 1.3.1.38). Catalysed by mitochondrial enoyl-[acyl-carrier protein] reductase / trans-2-enoyl-CoA reductase: CFIO01_07523.
* trans-Oct-2-enoyl-CoA <=> Octanoyl-CoA. Octanoyl-CoA + NADP+ <=> trans-Oct-2-enoyl-CoA + NADPH + H+ (R03776, EC 1.3.1.38). Catalysed by mitochondrial enoyl-[acyl-carrier protein] reductase / trans-2-enoyl-CoA reductase: CFIO01_07523.
* trans-Dec-2-enoyl-CoA <=> Decanoyl-CoA. Decanoyl-CoA + NADP+ <=> trans-Dec-2-enoyl-CoA + NADPH + H+ (R04753, EC 1.3.1.38). Catalysed by mitochondrial enoyl-[acyl-carrier protein] reductase / trans-2-enoyl-CoA reductase: CFIO01_07523.
* 2-trans-Dodecenoyl-CoA <=> Lauroyl-CoA. Lauroyl-CoA + NADP+ <=> 2-trans-Dodecenoyl-CoA + NADPH + H+ (R03856, EC 1.3.1.38). Catalysed by mitochondrial enoyl-[acyl-carrier protein] reductase / trans-2-enoyl-CoA reductase: CFIO01_07523.
* trans-Tetradec-2-enoyl-CoA <=> Tetradecanoyl-CoA. Tetradecanoyl-CoA + NADP+ <=> trans-Tetradec-2-enoyl-CoA + NADPH + H+ (R03989, EC 1.3.1.38). Catalysed by mitochondrial enoyl-[acyl-carrier protein] reductase / trans-2-enoyl-CoA reductase: CFIO01_07523.
* trans-Hexadec-2-enoyl-CoA <=> Palmitoyl-CoA. Palmitoyl-CoA + NADP+ <=> trans-Hexadec-2-enoyl-CoA + NADPH + H+ (R01278, EC 1.3.1.38). Catalysed by mitochondrial enoyl-[acyl-carrier protein] reductase / trans-2-enoyl-CoA reductase: CFIO01_07523.
* Cycloartenol <=> 24-Methylidenecycloartanol. Cycloartenol + S-Adenosyl-L-methionine <=> 24-Methylidenecycloartanol + S-Adenosyl-L-homocysteine (R07481, EC 2.1.1.41). Catalysed by sterol 24-C-methyltransferase: CFIO01_00904, CFIO01_00910, CFIO01_12167.
* Obtusifoliol <=> 4alpha-Methyl-5alpha-ergosta-8,14,24(28)-trien-3beta-ol. Obtusifoliol + 3 [Reduced NADPH---hemoprotein reductase] + 3 Oxygen <=> 4alpha-Methyl-5alpha-ergosta-8,14,24(28)-trien-3beta-ol + Formate + 3 [Oxidized NADPH---hemoprotein reductase] + 4 H2O (R05731, EC 1.14.14.154). Catalysed by sterol 14alpha-demethylase: CFIO01_02200, CFIO01_07699.
* 4alpha-Methyl-5alpha-ergosta-8,14,24(28)-trien-3beta-ol <=> 4alpha-Methylfecosterol. 4alpha-Methyl-5alpha-ergosta-8,14,24(28)-trien-3beta-ol + NADPH + H+ <=> 4alpha-Methylfecosterol + NADP+ (R07483, EC 1.3.1.70). Catalysed by Delta14-sterol reductase: CFIO01_01112, CFIO01_11237.
* 4alpha-Methylfecosterol <=> 24-Methylenelophenol (R07484, EC 5.3.3.5). Catalysed by cholestenol Delta-isomerase: CFIO01_03151, CFIO01_03870.
* Delta7-Avenasterol <=> 5-Dehydroavenasterol. Delta7-Avenasterol + 2 Ferrocytochrome b5 + Oxygen + 2 H+ <=> 5-Dehydroavenasterol + 2 Ferricytochrome b5 + 2 H2O (R07486, EC 1.14.19.20). Catalysed by Delta7-sterol 5-desaturase: CFIO01_04916, CFIO01_13103.
* Isofucosterol <=> beta-Sitosterol. Isofucosterol + NADPH + H+ <=> beta-Sitosterol + NADP+ (R07488, EC 1.3.1.-). Catalysed by Delta24-sterol reductase: CFIO01_02649, CFIO01_05044.
* 24-Methylenecholesterol <=> Campesterol. 24-Methylenecholesterol + NADPH + H+ <=> Campesterol + NADP+ (R07493, EC 1.3.1.-). Catalysed by Delta24-sterol reductase: CFIO01_02649, CFIO01_05044.
* 3-Oxopropanoate <=> 3-Hydroxypropanoate. 3-Hydroxypropanoate + NADP+ <=> 3-Oxopropanoate + NADPH + H+ (R09289, EC 1.1.1.-). Catalysed by 3-hydroxy acid dehydrogenase / malonic semialdehyde reductase: CFIO01_00499, CFIO01_07728.
* (3S)-Citramalyl-CoA <=> Acetyl-CoA + Pyruvate (R00237, EC 4.1.3.25). Catalysed by (S)-citramalyl-CoA lyase: CFIO01_13587.
* OPC8-CoA <=> trans-2-Enoyl-OPC8-CoA. OPC8-CoA + FAD <=> trans-2-Enoyl-OPC8-CoA + FADH2 (R07888, EC 1.3.3.6). Catalysed by acyl-CoA oxidase: CFIO01_11740.
* 3-Oxo-OPC8-CoA <=> OPC6-CoA. OPC6-CoA + Acetyl-CoA <=> CoA + 3-Oxo-OPC8-CoA (R07891, EC 2.3.1.16). Catalysed by acetyl-CoA acyltransferase 1: CFIO01_02175, CFIO01_08118, CFIO01_09820.
* OPC6-CoA <=> trans-2-Enoyl-OPC6-CoA. OPC6-CoA + FAD <=> trans-2-Enoyl-OPC6-CoA + FADH2 (R07892, EC 1.3.3.6). Catalysed by acyl-CoA oxidase: CFIO01_11740.
* 3-Oxo-OPC6-CoA <=> OPC4-CoA. OPC4-CoA + Acetyl-CoA <=> CoA + 3-Oxo-OPC6-CoA (R07895, EC 2.3.1.16). Catalysed by acetyl-CoA acyltransferase 1: CFIO01_02175, CFIO01_08118, CFIO01_09820.
* OPC4-CoA <=> trans-2-Enoyl-OPC4-CoA. OPC4-CoA + FAD <=> trans-2-Enoyl-OPC4-CoA + FADH2 (R07896, EC 1.3.3.6). Catalysed by acyl-CoA oxidase: CFIO01_11740.
* 3-Oxo-OPC4-CoA <=> (+)-7-Isojasmonic acid CoA. (+)-7-Isojasmonic acid CoA + Acetyl-CoA <=> CoA + 3-Oxo-OPC4-CoA (R07899, EC 2.3.1.16). Catalysed by acetyl-CoA acyltransferase 1: CFIO01_02175, CFIO01_08118, CFIO01_09820.
* L-Phenylalanine <=> trans-Cinnamate. L-Phenylalanine <=> trans-Cinnamate + Ammonia (R00697, EC 4.3.1.24). Catalysed by phenylalanine ammonia-lyase: CFIO01_05132, CFIO01_12530.
* 4-Coumarate <=> p-Coumaroyl-CoA. ATP + 4-Coumarate + CoA <=> AMP + Diphosphate + p-Coumaroyl-CoA (R01616, EC 6.2.1.12). Catalysed by 4-coumarate--CoA ligase: CFIO01_04869, CFIO01_06661, CFIO01_13161.
* Pyruvate <=> Oxaloacetate. ATP + Pyruvate + HCO3- <=> ADP + Orthophosphate + Oxaloacetate (R00344, EC 6.4.1.1). Catalysed by pyruvate carboxylase: CFIO01_07433.
* Citrate <=> Acetyl-CoA. ATP + Citrate + CoA <=> ADP + Orthophosphate + Acetyl-CoA + Oxaloacetate (R00352, EC 2.3.3.8). Catalysed by ATP citrate (pro-S)-lyase: CFIO01_10475, CFIO01_10476.
* Norsolorinic acid <=> (1'S)-Averantin. (1'S)-Averantin + NADP+ <=> Norsolorinic acid + NADPH + H+ (R10309, EC 1.1.1.349). Catalysed by norsolorinic acid ketoreductase: CFIO01_09694, CFIO01_11244.
* 2-Oxoglutarate <=> L-Glutamate. L-Glutamate + NADP+ + H2O <=> 2-Oxoglutarate + Ammonia + NADPH + H+ (R00248, EC 1.4.1.4). Catalysed by glutamate dehydrogenase (NADP+): CFIO01_07557.
* D-Erythrose 4-phosphate + Glycerone phosphate <=> Sedoheptulose 1,7-bisphosphate. Sedoheptulose 1,7-bisphosphate <=> Glycerone phosphate + D-Erythrose 4-phosphate (R01829, EC 4.1.2.13). Catalysed by fructose-bisphosphate aldolase, class II: CFIO01_01234, CFIO01_03076, CFIO01_03500, CFIO01_07600, CFIO01_09201.
* trans-Anhydromevalonate 5-phosphate <=> Isopentenyl phosphate. trans-Anhydromevalonate 5-phosphate <=> Isopentenyl phosphate + CO2 (R12895, EC 4.1.1.126). Catalysed by flavin prenyltransferase: CFIO01_10373.
* Dolichyl phosphate D-mannose + [Protein]-L-serine <=> (Man)1 (Ser/Thr)1. Dolichyl phosphate D-mannose + [Protein]-L-serine <=> Dolichyl phosphate + G13027 (R07620, EC 2.4.1.109). Catalysed by dolichyl-phosphate-mannose-protein mannosyltransferase: CFIO01_09402, CFIO01_10823, CFIO01_12623.
* 5-Oxopentanoate <=> Glutarate. 5-Oxopentanoate + NAD+ + H2O <=> Glutarate + NADH + H+ (R02401, EC 1.2.1.20). Catalysed by succinate-semialdehyde dehydrogenase / glutarate-semialdehyde dehydrogenase: CFIO01_00260, CFIO01_04880, CFIO01_09239, CFIO01_11274, CFIO01_12337.
* Glutaryl-CoA <=> Crotonoyl-CoA. Glutaryl-CoA + Electron-transferring flavoprotein <=> Crotonoyl-CoA + Reduced electron-transferring flavoprotein + CO2 (R02488, EC 1.3.8.6). Catalysed by glutaryl-CoA dehydrogenase: CFIO01_08795.
* D-Glycerate <=> 2-Phospho-D-glycerate. D-Glycerate + ATP <=> 2-Phospho-D-glycerate + ADP (R08572, EC 2.7.1.165). Catalysed by glycerate 2-kinase: CFIO01_05987.
* Malonyl-[acp] methyl ester <=> 3-Ketoglutaryl-[acp] methyl ester. Malonyl-[acp] methyl ester + Malonyl-[acyl-carrier protein] <=> 3-Ketoglutaryl-[acp] methyl ester + CO2 + Acyl-carrier protein (R10115, EC 2.3.1.179). Catalysed by 3-oxoacyl-[acyl-carrier-protein] synthase II: CFIO01_08557.
* 3-Ketoglutaryl-[acp] methyl ester <=> 3-Hydroxyglutaryl-[acp] methyl ester. 3-Ketoglutaryl-[acp] methyl ester + NADPH + H+ <=> 3-Hydroxyglutaryl-[acp] methyl ester + NADP+ (R10116, EC 1.1.1.100). Catalysed by 3-oxoacyl-[acyl-carrier protein] reductase: CFIO01_04656, CFIO01_05657, CFIO01_06147, CFIO01_06847, CFIO01_07258, CFIO01_08920, CFIO01_09649, CFIO01_13621.
* Glutaryl-[acp] methyl ester <=> 3-Ketopimeloyl-[acp] methyl ester. Glutaryl-[acp] methyl ester + Malonyl-[acyl-carrier protein] <=> 3-Ketopimeloyl-[acp] methyl ester + CO2 + Acyl-carrier protein (R10119, EC 2.3.1.179). Catalysed by 3-oxoacyl-[acyl-carrier-protein] synthase II: CFIO01_08557.
* 3-Ketopimeloyl-[acp] methyl ester <=> 3-Hydroxypimeloyl-[acp] methyl ester. 3-Ketopimeloyl-[acp] methyl ester + NADPH + H+ <=> 3-Hydroxypimeloyl-[acp] methyl ester + NADP+ (R10120, EC 1.1.1.100). Catalysed by 3-oxoacyl-[acyl-carrier protein] reductase: CFIO01_04656, CFIO01_05657, CFIO01_06147, CFIO01_06847, CFIO01_07258, CFIO01_08920, CFIO01_09649, CFIO01_13621.
* 4-Hydroxy-3-polyprenylbenzoate <=> 2-Polyprenylphenol. 2-Polyprenylphenol + CO2 <=> 4-Hydroxy-3-polyprenylbenzoate (R04985, EC 4.1.1.98). Catalysed by flavin prenyltransferase: CFIO01_10373.
* 5-Methoxy-2-methyl-3-(all-trans-polyprenyl)benzene-1,4-diol <=> 3-Demethylubiquinol. 5-Methoxy-2-methyl-3-(all-trans-polyprenyl)benzene-1,4-diol + Reduced acceptor + Oxygen <=> 3-Demethylubiquinol + Acceptor + H2O (R12067, EC 1.14.99.60). Catalysed by 3-demethoxyubiquinol 3-hydroxylase: CFIO01_04473.
* L-Aspartate 4-semialdehyde <=> (2S,4S)-4-Hydroxy-2,3,4,5-tetrahydrodipicolinate. L-Aspartate 4-semialdehyde + Pyruvate <=> (2S,4S)-4-Hydroxy-2,3,4,5-tetrahydrodipicolinate + H2O (R10147, EC 4.3.3.7). Catalysed by 4-hydroxy-tetrahydrodipicolinate synthase: CFIO01_05982.
* (GlcNAc)4 (Man)3 (Asn)1 <=> (GlcNAc)5 (Man)3 (Asn)1. UDP-N-acetyl-D-glucosamine + G00015 <=> UDP + G00019 (R05986, EC 2.4.1.144). Catalysed by beta-1,4-mannosyl-glycoprotein beta-1,4-N-acetylglucosaminyltransferase: CFIO01_01418, CFIO01_07005.
* (GlcA)2 (GlcN)1 (GlcNAc)1 (S)3 <=> (GlcA)2 (GlcN)1 (GlcNAc)1 (S)2. G13036 + H2O <=> G13037 + Sulfate (R07814, EC 3.10.1.1). Catalysed by N-sulfoglucosamine sulfohydrolase: CFIO01_10451.
* (GlcA)2 (GlcNAc)1 (S)1 <=> (GlcA)1 (GlcNAc)1 (S)1. G13040 + H2O <=> G09660 + D-Glucuronate (R07818, EC 3.2.1.31). Catalysed by beta-glucuronidase: CFIO01_01005.
* 5-Carboxy-2-pentenoyl-CoA <=> (3S)-3-Hydroxyadipyl-CoA. 5-Carboxy-2-pentenoyl-CoA + H2O <=> (3S)-3-Hydroxyadipyl-CoA (R06942, EC 4.2.1.17). Catalysed by enoyl-CoA hydratase: CFIO01_01823, CFIO01_10041.
* (3S)-3-Hydroxyadipyl-CoA <=> 3-Oxoadipyl-CoA. (3S)-3-Hydroxyadipyl-CoA + NAD+ <=> 3-Oxoadipyl-CoA + NADH + H+ (R06941, EC 1.1.1.157). Catalysed by 3-hydroxybutyryl-CoA dehydrogenase: CFIO01_11434.
* Oxaloacetate + Propanoyl-CoA <=> 2-Methylcitrate. 2-Methylcitrate + CoA <=> Propanoyl-CoA + Oxaloacetate + H2O (R00931, EC 2.3.3.5). Catalysed by 2-methylcitrate synthase: CFIO01_09375.
* 2-Methylcitrate <=> (Z)-But-2-ene-1,2,3-tricarboxylate. 2-Methylcitrate <=> (Z)-But-2-ene-1,2,3-tricarboxylate + H2O (R04424, EC 4.2.1.79). Catalysed by 2-methylcitrate dehydratase: CFIO01_12785.
* (2S,3R)-3-Hydroxybutane-1,2,3-tricarboxylate <=> Succinate. (2S,3R)-3-Hydroxybutane-1,2,3-tricarboxylate <=> Pyruvate + Succinate (R00409, EC 4.1.3.30). Catalysed by isocitrate/methylisocitrate lyase: CFIO01_09374, CFIO01_11623, CFIO01_12322.
* D-Fructose 6-phosphate <=> D-Mannose 6-phosphate. D-Mannose 6-phosphate <=> D-Fructose 6-phosphate (R00772, EC 5.3.1.8). Catalysed by mannose-6-phosphate isomerase: CFIO01_05643, CFIO01_13540.
* Oxaloacetate <=> L-Aspartate. L-Aspartate + 2-Oxoglutarate <=> Oxaloacetate + L-Glutamate (R00355, EC 2.6.1.1). Catalysed by aspartate aminotransferase, cytoplasmic: CFIO01_01828, CFIO01_08161, CFIO01_11788; aspartate aminotransferase, mitochondrial: CFIO01_00705.
* Pyruvate <=> L-Alanine. L-Alanine + 2-Oxoglutarate <=> Pyruvate + L-Glutamate (R00258, EC 2.6.1.2). Catalysed by alanine transaminase: CFIO01_06338.
* N-Acetyl-L-citrulline <=> L-Citrulline. N-Acetyl-L-citrulline + H2O <=> Acetate + L-Citrulline (R09107, EC 3.5.1.16). Catalysed by acetylornithine deacetylase: CFIO01_02677, CFIO01_03207, CFIO01_10892.
* Acetate <=> Acetyl phosphate. ATP + Acetate <=> ADP + Acetyl phosphate (R00315, EC 2.7.2.1). Catalysed by acetate kinase: CFIO01_08120.
* Acetate <=> Acetyl-CoA. ATP + Acetate + CoA <=> AMP + Diphosphate + Acetyl-CoA (R00235, EC 6.2.1.1). Catalysed by acetyl-CoA synthetase: CFIO01_12880.
* 2-Oxo-3-hydroxy-4-phosphobutanoate <=> O-Phospho-4-hydroxy-L-threonine. O-Phospho-4-hydroxy-L-threonine + 2-Oxoglutarate <=> 2-Oxo-3-hydroxy-4-phosphobutanoate + L-Glutamate (R05085, EC 2.6.1.52). Catalysed by phosphoserine aminotransferase: CFIO01_02462.
* Pyridoxine phosphate <=> Pyridoxal phosphate. Pyridoxine phosphate + Oxygen <=> Hydrogen peroxide + Pyridoxal phosphate (R00278, EC 1.4.3.5). Catalysed by pyridoxamine 5'-phosphate oxidase: CFIO01_00177, CFIO01_12030.
* D-Galactonate <=> 2-Dehydro-3-deoxy-D-galactonate. D-Galactonate <=> 2-Dehydro-3-deoxy-D-galactonate + H2O (R03033, EC 4.2.1.6). Catalysed by galactonate dehydratase: CFIO01_01166, CFIO01_10955.
* L-Tryptophan <=> Tryptamine. L-Tryptophan <=> Tryptamine + CO2 (R00685, EC 4.1.1.105, 4.1.1.28). Catalysed by aromatic-L-amino-acid/L-tryptophan decarboxylase: CFIO01_10369.
* 2-trans,6-trans-Farnesal <=> Farnesoic acid. 2-trans,6-trans-Farnesal + NAD+ + H2O <=> Farnesoic acid + NADH + H+ (R08146, EC 1.2.1.3). Catalysed by aldehyde dehydrogenase (NAD+): CFIO01_00375, CFIO01_00877, CFIO01_01939, CFIO01_04319, CFIO01_06659, CFIO01_07712.
* 5,6-Dihydrouracil <=> 3-Ureidopropionate. 5,6-Dihydrouracil + H2O <=> 3-Ureidopropionate (R02269, EC 3.5.2.2). Catalysed by dihydropyrimidinase: CFIO01_00770.
* (R)-5,6-Dihydrothymine <=> (R)-3-Ureidoisobutyrate. (R)-5,6-Dihydrothymine + H2O <=> (R)-3-Ureidoisobutyrate (R03055, EC 3.5.2.2). Catalysed by dihydropyrimidinase: CFIO01_00770.
* Amylose <=> Starch (R02110, EC 2.4.1.18). Catalysed by 1,4-alpha-glucan branching enzyme: CFIO01_10691.
* L-Threonine <=> 2-Oxobutanoate. L-Threonine <=> 2-Oxobutanoate + Ammonia (R00996, EC 4.3.1.19). Catalysed by threonine dehydratase: CFIO01_02007, CFIO01_05764, CFIO01_09706; L-serine/L-threonine ammonia-lyase: CFIO01_10533.
* (Gal)1 (GlcNAc)2 (S)1 <=> (Gal)1 (GlcNAc)1 (S)1. G13074 + H2O <=> G01391 + N-Acetyl-D-glucosamine (R07809, EC 3.2.1.52). Catalysed by hexosaminidase: CFIO01_03880, CFIO01_06216, CFIO01_12019.
* (Gal)1 (GlcNAc)2 (S)2 <=> (Gal)1 (GlcNAc)1 (S)1. G13073 + H2O <=> G01391 + N-Acetyl-D-glucosamine 6-sulfate (R07810, EC 3.2.1.52). Catalysed by hexosaminidase: CFIO01_03880, CFIO01_06216, CFIO01_12019.
* L-Cystathionine <=> L-Cysteine. L-Cystathionine + H2O <=> L-Cysteine + Ammonia + 2-Oxobutanoate (R01001, EC 4.4.1.1). Catalysed by cystathionine gamma-lyase: CFIO01_11779.
* L-Tyrosine <=> Tyramine. L-Tyrosine <=> Tyramine + CO2 (R00736, EC 4.1.1.28). Catalysed by aromatic-L-amino-acid/L-tryptophan decarboxylase: CFIO01_10369.
* Ammonia <=> L-Glutamine. ATP + L-Glutamate + Ammonia <=> ADP + Orthophosphate + L-Glutamine (R00253, EC 6.3.1.2). Catalysed by glutamine synthetase: CFIO01_01976, CFIO01_09372.
* (2R)-3-Sulfolactate <=> 3-Sulfopyruvate. (2R)-3-Sulfolactate + NAD+ <=> 3-Sulfopyruvate + NADH + H+ (R07136, EC 1.1.1.37). Catalysed by malate dehydrogenase: CFIO01_01713, CFIO01_12346, CFIO01_13106.
* O-Phospho-L-homoserine <=> L-Threonine. O-Phospho-L-homoserine + H2O <=> L-Threonine + Orthophosphate (R01466, EC 4.2.3.1). Catalysed by threonine synthase: CFIO01_12725.
* (GlcNAc)2 (Man)5 (Asn)1 => (GlcNAc)2 (Man)9 (Asn)1. GDP-D-mannose + G10694 <=> GDP + G01813 (R08599, EC 2.4.1.232). Catalysed by alpha 1,6-mannosyltransferase: CFIO01_01535.
* UDP-glucose <=> Amylose. UDP-glucose + Amylose <=> UDP + Amylose (R00292, EC 2.4.1.11). Catalysed by glycogen synthase: CFIO01_08925; glycogenin: CFIO01_09452.
* 3-Aminopropanal <=> beta-Alanine. 3-Aminopropanal + NAD+ + H2O <=> beta-Alanine + NADH + H+ (R00904, EC 1.2.1.3). Catalysed by aldehyde dehydrogenase (NAD+): CFIO01_00375, CFIO01_00877, CFIO01_01939, CFIO01_04319, CFIO01_06659, CFIO01_07712.
* 8-Amino-7-(carboxyamino)nonanoate <=> Dethiobiotin. 8-Amino-7-(carboxyamino)nonanoate + ATP <=> Dethiobiotin + ADP + Orthophosphate (R12934, EC 6.3.3.3). Catalysed by bifunctional dethiobiotin synthetase / spermidine---8-amino-7-oxononanoate transaminase: CFIO01_05094.
* N-Acetyl-alpha-D-galactosamine 1-phosphate <=> UDP-N-acetyl-D-galactosamine. UTP + N-Acetyl-alpha-D-galactosamine 1-phosphate <=> Diphosphate + UDP-N-acetyl-D-galactosamine (R10183, EC 2.7.7.83). Catalysed by UDP-N-acetylglucosamine/UDP-N-acetylgalactosamine diphosphorylase: CFIO01_08374.
* Lycopene <=> gamma-Carotene (R05341, EC 5.5.1.19). Catalysed by 15-cis-phytoene synthase / lycopene beta-cyclase: CFIO01_11137.
* Testosterone <=> Dihydrotestosterone. Dihydrotestosterone + NADP+ <=> Testosterone + NADPH + H+ (R02497, EC 1.3.1.22). Catalysed by 3-oxo-5-alpha-steroid 4-dehydrogenase 3 / polyprenol reductase: CFIO01_11465.
* 1D-myo-Inositol 3-phosphate <=> myo-Inositol. 1D-myo-Inositol 3-phosphate + H2O <=> myo-Inositol + Orthophosphate (R01187, EC 3.1.3.25). Catalysed by myo-inositol-1(or 4)-monophosphatase: CFIO01_09603, CFIO01_13663.
* 5-Hydroxy-L-tryptophan <=> Serotonin. 5-Hydroxy-L-tryptophan <=> Serotonin + CO2 (R02701, EC 4.1.1.28). Catalysed by aromatic-L-amino-acid/L-tryptophan decarboxylase: CFIO01_10369.
* (S)-Malate <=> Pyruvate + CO2. (S)-Malate + NADP+ <=> Pyruvate + CO2 + NADPH + H+ (R00216, EC 1.1.1.40). Catalysed by malate dehydrogenase (oxaloacetate-decarboxylating)(NADP+): CFIO01_07028.
* D-erythro-3-Methylmalate <=> 2-Oxobutanoate. 2-Oxobutanoate + CO2 + NADH + H+ <=> D-erythro-3-Methylmalate + NAD+ (R00994, EC 1.1.1.85). Catalysed by 3-isopropylmalate dehydrogenase: CFIO01_03408, CFIO01_06271.
* [Lipoyl-carrier protein E2]-N6-octanoyl-L-lysine <=> Enzyme N6-(dihydrolipoyl)lysine. [Lipoyl-carrier protein E2]-N6-octanoyl-L-lysine + [Fe-S] cluster scaffold protein carrying a [4Fe-4S]2+ cluster + 2 S-Adenosyl-L-methionine + 2 Reduced [2Fe-2S] ferredoxin + 8 H+ <=> Enzyme N6-(dihydrolipoyl)lysine + [Fe-S] cluster scaffold protein + 2 Hydrogen sulfide + 4 Fe2+ + 2 L-Methionine + 2 5'-Deoxyadenosine + 2 Oxidized [2Fe-2S] ferredoxin (R12423, EC 2.8.1.8). Catalysed by lipoyl synthase: CFIO01_01486.
* 2,5-Dioxopentanoate <=> 2-Oxoglutarate. 2,5-Dioxopentanoate + NADP+ + H2O <=> 2-Oxoglutarate + NADPH + H+ (R00264, EC 1.2.1.3). Catalysed by aldehyde dehydrogenase (NAD+): CFIO01_00375, CFIO01_00877, CFIO01_01939, CFIO01_04319, CFIO01_06659, CFIO01_07712.
* Guanine <=> Xanthine. Guanine + H2O <=> Xanthine + Ammonia (R01676, EC 3.5.4.3). Catalysed by guanine deaminase: CFIO01_01705, CFIO01_03117.
* Chanoclavine-I <=> Chanoclavine-I aldehyde. Chanoclavine-I + NAD+ <=> Chanoclavine-I aldehyde + NADH + H+ (R10128, EC 1.1.1.332). Catalysed by chanoclavine-I dehydrogenase: CFIO01_09989.
* 5-(2-Hydroxyethyl)-4-methylthiazole <=> 4-Methyl-5-(2-phosphooxyethyl)thiazole. ATP + 5-(2-Hydroxyethyl)-4-methylthiazole <=> ADP + 4-Methyl-5-(2-phosphooxyethyl)thiazole (R04448, EC 2.7.1.50). Catalysed by thiamine-phosphate diphosphorylase / hydroxyethylthiazole kinase: CFIO01_10597.
* 4-Amino-5-hydroxymethyl-2-methylpyrimidine <=> 4-Amino-2-methyl-5-(phosphooxymethyl)pyrimidine. ATP + 4-Amino-5-hydroxymethyl-2-methylpyrimidine <=> ADP + 4-Amino-2-methyl-5-(phosphooxymethyl)pyrimidine (R03471, EC 2.7.1.49). Catalysed by hydroxymethylpyrimidine/phosphomethylpyrimidine kinase / thiaminase: CFIO01_08677.
* 4-Amino-5-hydroxymethyl-2-methylpyrimidine diphosphate + 4-Methyl-5-(2-phosphooxyethyl)thiazole <=> Thiamin monophosphate. 4-Amino-5-hydroxymethyl-2-methylpyrimidine diphosphate + 4-Methyl-5-(2-phosphooxyethyl)thiazole <=> Diphosphate + Thiamin monophosphate (R03223, EC 2.5.1.3). Catalysed by thiamine-phosphate diphosphorylase / hydroxyethylthiazole kinase: CFIO01_10597.
* gamma-Carotene <=> beta-Carotene (R03824, EC 5.5.1.19). Catalysed by 15-cis-phytoene synthase / lycopene beta-cyclase: CFIO01_11137.
* Prephenate <=> 3-(4-Hydroxyphenyl)pyruvate. Prephenate + NADP+ <=> 3-(4-Hydroxyphenyl)pyruvate + CO2 + NADPH + H+ (R01730, EC 1.3.1.13). Catalysed by prephenate dehydrogenase (NADP+): CFIO01_12153.
* 1D-myo-Inositol 1,3,4,6-tetrakisphosphate <=> 1D-myo-Inositol 1,3,4,5,6-pentakisphosphate. ATP + 1D-myo-Inositol 1,3,4,6-tetrakisphosphate <=> ADP + 1D-myo-Inositol 1,3,4,5,6-pentakisphosphate (R03478, EC 2.7.1.140). Catalysed by inositol-polyphosphate multikinase: CFIO01_00100.
* 1D-myo-Inositol 1,3,4,5,6-pentakisphosphate <=> Phytic acid. Phytic acid + ADP <=> 1D-myo-Inositol 1,3,4,5,6-pentakisphosphate + ATP (R05202, EC 2.7.1.158). Catalysed by inositol-pentakisphosphate 2-kinase: CFIO01_11352.
* alpha-D-Glucose 6-phosphate <=> D-Glucose 1-phosphate. D-Glucose 1-phosphate <=> alpha-D-Glucose 6-phosphate (R00959, EC 5.4.2.2). Catalysed by phosphoglucomutase: CFIO01_02021.
* L-Arogenate <=> L-Phenylalanine. L-Arogenate <=> L-Phenylalanine + H2O + CO2 (R00691, EC 4.2.1.51, 4.2.1.91). Catalysed by cyclohexadienyl dehydratase: CFIO01_08564; prephenate dehydratase: CFIO01_13614.
* L-Glutamate 5-semialdehyde <=> L-Glutamate. L-Glutamate 5-semialdehyde + NADP+ + H2O <=> L-Glutamate + NADPH + H+ (R13148, EC 1.2.1.88). Catalysed by 1-pyrroline-5-carboxylate dehydrogenase: CFIO01_02460, CFIO01_05029, CFIO01_08808.
* myo-Inositol <=> D-Glucuronate. myo-Inositol + Oxygen <=> D-Glucuronate + H2O (R01184, EC 1.13.99.1). Catalysed by inositol oxygenase: CFIO01_03925, CFIO01_13266.
* O-Acetyl-L-serine + Hydrogen sulfide <=> L-Cysteine. O-Acetyl-L-serine + Hydrogen sulfide <=> L-Cysteine + Acetate (R00897, EC 2.5.1.47). Catalysed by cysteine synthase: CFIO01_10043, CFIO01_13181; O-acetylhomoserine/O-acetylserine sulfhydrylase: CFIO01_01902, CFIO01_07912, CFIO01_10885, CFIO01_13351.
* N-Acylsphingosine <=> Glucosylceramide. UDP-glucose + N-Acylsphingosine <=> UDP + Glucosylceramide (R01497, EC 2.4.1.80). Catalysed by ceramide glucosyltransferase: CFIO01_01057.
* Betaine aldehyde <=> Betaine. Betaine aldehyde + NAD+ + H2O <=> Betaine + NADH + 2 H+ (R02565, EC 1.2.1.8). Catalysed by betaine-aldehyde dehydrogenase: CFIO01_04399.
* Betaine aldehyde <=> Betaine. Betaine aldehyde + NADP+ + H2O <=> Betaine + NADPH + 2 H+ (R02566, EC 1.2.1.8). Catalysed by betaine-aldehyde dehydrogenase: CFIO01_04399.
* Hexadecanoic acid <=> Palmitoyl-CoA. ATP + Hexadecanoic acid + CoA <=> AMP + Palmitoyl-CoA + Diphosphate (R01280, EC 6.2.1.3). Catalysed by long-chain-fatty-acid---CoA ligase: CFIO01_00491, CFIO01_03286, CFIO01_04371, CFIO01_11453, CFIO01_13349.
* Ubiquinone + NADH + H+ => Ubiquinol + NAD+. Ubiquinone + NADH + H+ + 4 H+ <=> Ubiquinol + NAD+ + 4 H+ (R11945, EC 7.1.1.2). Catalysed by NADH dehydrogenase (ubiquinone) Fe-S protein 1: CFIO01_05496; NADH dehydrogenase (ubiquinone) Fe-S protein 2: CFIO01_04949; NADH dehydrogenase (ubiquinone) Fe-S protein 3: CFIO01_00531; NADH dehydrogenase (ubiquinone) Fe-S protein 7: CFIO01_05207, CFIO01_12099; NADH dehydrogenase (ubiquinone) Fe-S protein 8: CFIO01_01760; NADH dehydrogenase (ubiquinone) flavoprotein 1: CFIO01_11854; NADH dehydrogenase (ubiquinone) flavoprotein 2: CFIO01_13159.
* Ubiquinone + Succinate <=> Ubiquinol + Fumarate (R13223, EC 1.3.5.1). Catalysed by succinate dehydrogenase (ubiquinone) flavoprotein subunit: CFIO01_08611; succinate dehydrogenase (ubiquinone) iron-sulfur subunit: CFIO01_08610.
* D-Ribose 5-phosphate <=> 5-Phospho-alpha-D-ribose 1-diphosphate. ATP + D-Ribose 5-phosphate <=> AMP + 5-Phospho-alpha-D-ribose 1-diphosphate (R01049, EC 2.7.6.1). Catalysed by ribose-phosphate pyrophosphokinase: CFIO01_05490, CFIO01_07281, CFIO01_09058.
* (Glc)3 (GlcNAc)2 (Man)9 (PP-Dol)1 + Protein asparagine <=> Dolichyl diphosphate + (Glc)3 (GlcNAc)2 (Man)9 (Asn)1. Protein asparagine + G00008 <=> Dolichyl diphosphate + G00009 (R05976, EC 2.4.99.18). Catalysed by dolichyl-diphosphooligosaccharide---protein glycosyltransferase: CFIO01_12067; dolichyl-diphosphooligosaccharide---protein glycosyltransferase subunit 1 (ribophorin I): CFIO01_13483; dolichyl-diphosphooligosaccharide---protein glycosyltransferase subunit 2 (ribophorin II): CFIO01_01649; dolichyl-diphosphooligosaccharide---protein glycosyltransferase subunit DAD1/OST2: CFIO01_03752; dolichyl-diphosphooligosaccharide---protein glycosyltransferase subunit 3/6: CFIO01_07047; dolichyl-diphosphooligosaccharide---protein glycosyltransferase subunit DDOST/WBP1: CFIO01_09773.
* ADP + Orthophosphate <=> ATP + H2O. ATP + H2O <=> ADP + Orthophosphate (R00086, EC 3.6.1.5). Catalysed by Golgi apyrase: CFIO01_00504.
* D-Ribose 5-phosphate + D-Glyceraldehyde 3-phosphate + L-Glutamine <=> Pyridoxal phosphate. D-Ribose 5-phosphate + D-Glyceraldehyde 3-phosphate + L-Glutamine <=> Pyridoxal phosphate + L-Glutamate + 3 H2O + Orthophosphate (R10089, EC 4.3.3.6). Catalysed by pyridoxal 5'-phosphate synthase pdxS subunit: CFIO01_01727; pyridoxal 5'-phosphate synthase pdxT subunit: CFIO01_01726.
* 2-Oxoadipate <=> Glutaryl-CoA. 2-Oxoadipate + CoA + NAD+ <=> Glutaryl-CoA + CO2 + NADH + H+ (R01933, EC 1.2.1.-). Catalysed by dihydrolipoyl dehydrogenase: CFIO01_08096; 2-oxoglutarate dehydrogenase E2 component (dihydrolipoamide succinyltransferase): CFIO01_01385, CFIO01_04886.
* 3-Dehydroshikimate <=> 3,4-Dihydroxybenzoate. 3-Dehydroshikimate <=> 3,4-Dihydroxybenzoate + H2O (R01627, EC 4.2.1.118). Catalysed by 3-dehydroshikimate dehydratase: CFIO01_01550, CFIO01_09602.
